Alanine, aspartate and glutamate metabolism in Companilactobacillus farciminis KCTC 3681 = DSM 20184
Subsystem of Lactobacillus farciminis KCTC 3681 = DSM 20184 (Tjmoutinho/Lactobacillus), a genome-scale metabolic model of Companilactobacillus farciminis KCTC 3681 = DSM 20184. It holds 11 reactions and 14 genes.
The model file names no subsystems; reactions are grouped by the subsystem or pathway that their identifiers have in BiGG, VMH, KEGG or MetaCyc, so a group may be only a fragment of its pathway.

reaction | equation | compartment | EC | gene rule | PMID
rxn00509_c: Succinate-semialdehyde:NADP+ oxidoreductase | H2O + NADP + 4-Oxobutanoate → NADPH + Succinate + 2 H+ | cytosol | 1.2.1.16, 1.2.1.79 | 936140_._8_._peg_._2461 | -
rxn00345_c: N-Acetyl-L-aspartate amidohydrolase | H2O + N-Acetyl-L-aspartate ⇌ Acetate + L-Aspartate | cytosol | 3.5.1.15 | 936140_._8_._peg_._54 | -
rxn00340_c: L-Aspartate:ammonia ligase (AMP-forming) | ATP + NH3 + L-Aspartate → PPi + AMP + 2 H+ + L-Asparagine | cytosol | 6.3.1.1, 6.3.5.4 | 936140_._8_._peg_._294 | -
rxn00260_c: L-Aspartate:2-oxoglutarate aminotransferase | 2-Oxoglutarate + L-Aspartate ⇌ L-Glutamate + Oxaloacetate | cytosol | 2.6.1.1 | 936140_._8_._peg_._1714 or 936140_._8_._peg_._297 or 936140_._8_._peg_._572 or 936140_._8_._peg_._897 or 936140_._8_._peg_._996 | -
rxn00187_c: L-Glutamate:ammonia ligase (ADP-forming) | ATP + NH3 + L-Glutamate → ADP + Phosphate + L-Glutamine + H+ | cytosol | 6.3.1.2 | 936140_._8_._peg_._921 | -
rxn00184_c: L-Glutamate:NADP+ oxidoreductase (deaminating) | H2O + NADP + L-Glutamate ⇌ NADPH + NH3 + 2-Oxoglutarate + H+ | cytosol | 1.4.1.3, 1.4.1.4 | 936140_._8_._peg_._1824 | -
rxn01434_c: L-Citrulline:L-aspartate ligase (AMP-forming) | ATP + L-Aspartate + Citrulline ⇌ PPi + AMP + 2 H+ + L-Argininosuccinate | cytosol | 6.3.4.5 | 936140_._8_._peg_._328 | -
rxn00802_c: 2-(Nomega-L-arginino)succinate arginine-lyase (fumarate-forming) | L-Argininosuccinate ⇌ L-Arginine + Fumarate | cytosol | 4.3.2.1 | 936140_._8_._peg_._329 | -
rxn00508_c: Succinate-semialdehyde:NAD+ oxidoreductase | H2O + NAD + 4-Oxobutanoate → NADH + Succinate + 2 H+ | cytosol | 1.2.1.16, 1.2.1.24 | 936140_._8_._peg_._2461 | -
rxn00113_c: Carbon-dioxide:ammonia ligase (ADP-forming,carbamate-phosphorylating) | H2O + 2 ATP + CO2 + NH3 ⇌ 2 ADP + Phosphate + 3 H+ + Carbamoylphosphate | cytosol | 6.3.4.16, 6.3.4.16- | 936140_._8_._peg_._2107 | -
rxn00278_c: L-Alanine:NAD+ oxidoreductase (deaminating) | H2O + NAD + L-Alanine ⇌ NADH + NH3 + Pyruvate + H+ | cytosol | 1.4.1.1 | 936140_._8_._peg_._2098 | -